Transport, extracellular in Homo sapiens (part 4 of 11)
Subsystem of refData_noConstraints (opencobra/cobratoolbox), a genome-scale metabolic model of Homo sapiens. It holds 1550 reactions and 255 genes.

- Sodium [extracellular space] + L-cysteine [cytosol] + L-isoleucine [extracellular space] -> Sodium [cytosol] + L-cysteine [extracellular space] + L-isoleucine [cytosol]. Y+LAT2 Utilized transport, encoded by SLC7A6. PMID 14770309, 14770310.
- Sodium [extracellular space] + L-cysteine [extracellular space] + L-isoleucine [cytosol] -> Sodium [cytosol] + L-cysteine [cytosol] + L-isoleucine [extracellular space]. Y+LAT2 Utilized transport, encoded by SLC7A6. PMID 14770309, 14770310.
- L-cysteine [cytosol] + L-lysinium(1+) [extracellular space] -> L-cysteine [extracellular space] + L-lysinium(1+) [cytosol]. Amino Acid-Polyamine-Organocation (APC) TCDB:2.A.3.8.15, encoded by SLC7A9. PMID 14770309, 14770310.
- Sodium [extracellular space] + L-cysteine [extracellular space] + L-lysinium(1+) [cytosol] -> Sodium [cytosol] + L-cysteine [cytosol] + L-lysinium(1+) [extracellular space]. Y+LAT2 Utilized transport, encoded by SLC7A6. PMID 14770309, 14770310.
- L-cysteine [cytosol] + Ornithine [extracellular space] -> Ornithine [cytosol] + L-cysteine [extracellular space]. Amino Acid-Polyamine-Organocation (APC) TCDB:2.A.3.8.15, encoded by SLC7A9. PMID 14770309, 14770310.
- Sodium [extracellular space] + Ornithine [cytosol] + L-cysteine [extracellular space] -> Sodium [cytosol] + L-cysteine [cytosol] + Ornithine [extracellular space]. Y+LAT2 Utilized transport, encoded by SLC7A6. PMID 14770309, 14770310.
- L-cysteine [cytosol] + L-histidine [extracellular space] -> L-cysteine [extracellular space] + L-histidine [cytosol]. Amino Acid-Polyamine-Organocation (APC) TCDB:2.A.3.8.15, encoded by SLC7A9. PMID 14770309, 14770310.
- Sodium [extracellular space] + L-cysteine [extracellular space] + L-histidine [cytosol] -> Sodium [cytosol] + L-cysteine [cytosol] + L-histidine [extracellular space]. Y+LAT2 Utilized transport, encoded by SLC7A6. PMID 14770309, 14770310.
- H+ [cytosol] + Sodium [extracellular space] + L-cysteine [extracellular space] <-> H+ [extracellular space] + Sodium [cytosol] + L-cysteine [cytosol]. transport of L-Cysteine into the cell coupled with co-transport with Sodium and counter transport with proton by SNAT5 transporter., encoded by SLC38A5. PMID 12845534, 18195088. SNAT5 performs both symport with sodium and antiport with proton, for the net transport of neutral amino acid into the cell. Cellular localization has been reported in stomach, brain, liver, lung, small intestine, spleen, colon and kidney. (PMID: 12845534)
- Sodium [extracellular space] + L-histidine [extracellular space] -> Sodium [cytosol] + L-histidine [cytosol]. L-histidine transport in via sodium symport, encoded by (SLC6A14) or (SLC38A2). PMID 10747860, 10930503.
- H+ [cytosol] + 2 Sodium [extracellular space] + L-histidine [extracellular space] <-> H+ [extracellular space] + 2 Sodium [cytosol] + L-histidine [cytosol]. Histidine transport (Na, H coupled), encoded by SLC38A3. PMID 10823827, 12845534. SAB based om PMID 10823827
- L-lysinium(1+) [extracellular space] + L-histidine [cytosol] <-> L-lysinium(1+) [cytosol] + L-histidine [extracellular space]. Y+LAT2 Utilized transport, encoded by SLC7A6. PMID 14770309, 14770310.
- L-histidine [extracellular space] -> L-histidine [cytosol]. L-histidine transport via diffusion (extracellular to cytosol), encoded by SLC38A4. PMID 11342143, 11414754.
- Ornithine [extracellular space] + L-histidine [cytosol] <-> Ornithine [cytosol] + L-histidine [extracellular space]. Y+LAT2 Utilized transport, encoded by SLC7A6. PMID 14770309, 14770310.
- Glycine [cytosol] + L-histidine [extracellular space] -> Glycine [extracellular space] + L-histidine [cytosol]. Amino Acid-Polyamine-Organocation (APC) TCDB:2.A.3.8.15, encoded by SLC7A9. PMID 14770309, 14770310.
- Glycine [extracellular space] + L-methionine [cytosol] <-> Glycine [cytosol] + L-methionine [extracellular space]. Amino Acid-Polyamine-Organocation (APC) TCDB:2.A.3.8.1, encoded by SLC7A5. PMID 14770309, 14770310.
- Glycine [extracellular space] + L-tryptophan [cytosol] <-> Glycine [cytosol] + L-tryptophan [extracellular space]. Amino Acid-Polyamine-Organocation (APC) TCDB:2.A.3.8.1, encoded by SLC7A5. PMID 14770309, 14770310.
- Glycine [extracellular space] + L-phenylalanine [cytosol] <-> Glycine [cytosol] + L-phenylalanine [extracellular space]. Amino Acid-Polyamine-Organocation (APC) TCDB:2.A.3.8.1, encoded by SLC7A5. PMID 14770309, 14770310.
- Glycine [extracellular space] + L-tyrosine [cytosol] <-> Glycine [cytosol] + L-tyrosine [extracellular space]. Amino Acid-Polyamine-Organocation (APC) TCDB:2.A.3.8.1, encoded by SLC7A5. PMID 14770309, 14770310.
- Glycine [extracellular space] + L-proline [cytosol] <-> Glycine [cytosol] + L-proline [extracellular space]. Amino Acid-Polyamine-Organocation (APC) TCDB:2.A.3.8.1, encoded by SLC7A5. PMID 14770309, 14770310.
- Glycine [extracellular space] + L-valine [cytosol] <-> Glycine [cytosol] + L-valine [extracellular space]. Amino Acid-Polyamine-Organocation (APC) TCDB:2.A.3.8.1, encoded by SLC7A5. PMID 14770309, 14770310.
- Glycine [extracellular space] + L-homoserine [cytosol] <-> Glycine [cytosol] + L-homoserine [extracellular space]. Amino Acid-Polyamine-Organocation (APC) TCDB:2.A.3.8.1, encoded by SLC7A5. PMID 14770309, 14770310.
- Sodium [extracellular space] + L-glutamine [extracellular space] + Glycine [cytosol] -> Sodium [cytosol] + L-glutamine [cytosol] + Glycine [extracellular space]. Y+LAT2 Utilized transport, encoded by SLC7A6. PMID 14770309, 14770310.
- H+ [cytosol] + 2 Sodium [extracellular space] + L-glutamine [extracellular space] <-> H+ [extracellular space] + 2 Sodium [cytosol] + L-glutamine [cytosol]. Glutamine transport (Na, H coupled), encoded by (SLC38A5) or (SLC38A3). PMID 10823827, 12845534. SAB based om PMID 10823827
- L-glutamine [cytosol] + D-serine [extracellular space] <-> L-glutamine [extracellular space] + D-serine [cytosol]. D-Serine/Glutamine reversible exchange, encoded by (SLC7A10) and (SLC3A2). PMID 10734121, 10863037, 14770310.
- Sodium [extracellular space] + L-glutamine [extracellular space] + L-serine [cytosol] -> Sodium [cytosol] + L-glutamine [cytosol] + L-serine [extracellular space]. L-serine/L-glutamine Na-dependent exchange (Gln-L in), encoded by SLC1A5. PMID 14530974. SAB  see Kanai and Hediger 2004 (2003), PMID 14530974
- L-glutamine [cytosol] + L-serine [extracellular space] <-> L-glutamine [extracellular space] + L-serine [cytosol]. L-Serine/Glutamine reversible exchange, encoded by (SLC7A10) and (SLC3A2). PMID 10734121, 10863037, 14770310.
- Sodium [extracellular space] + L-glutamine [extracellular space] -> Sodium [cytosol] + L-glutamine [cytosol]. L-glutamine reversible transport via sodium symport, encoded by (SLC38A1) or (SLC6A14) or (SLC38A2) or (SLC38A4) or ((SLC6A19) and (CLTRN or ACE2)). PMID 10747860, 10891391, 10930503, 11325958, 11342143, 11414754.
- Sodium [extracellular space] + L-glutamine [cytosol] + L-serine [extracellular space] -> Sodium [cytosol] + L-glutamine [extracellular space] + L-serine [cytosol]. L-serine/L-glutamine Na-dependent exchange (Ser-L in), encoded by SLC1A5. PMID 14530974. SAB  see Kanai and Hediger 2004 (2003), PMID 14530974
- Sodium [extracellular space] + L-glutamine [extracellular space] + L-threonine [cytosol] -> Sodium [cytosol] + L-glutamine [cytosol] + L-threonine [extracellular space]. L-threonine/L-glutamine Na-dependent exchange (Gln-L in), encoded by SLC1A5. PMID 14530974. SAB  see Kanai and Hediger 2004 (2003), PMID 14530974
- L-glutamine [cytosol] + L-threonine [extracellular space] <-> L-glutamine [extracellular space] + L-threonine [cytosol]. L-threonine/glycine reversible exchange, encoded by (SLC7A10) and (SLC3A2). PMID 10734121, 10863037, 14770310.
- L-glutamine [extracellular space] + L-methionine [cytosol] <-> L-glutamine [cytosol] + L-methionine [extracellular space]. Amino Acid-Polyamine-Organocation (APC) TCDB:2.A.3.8.1, encoded by SLC7A5. PMID 14770309, 14770310.
- Sodium [extracellular space] + L-glutamine [cytosol] + L-threonine [extracellular space] -> Sodium [cytosol] + L-glutamine [extracellular space] + L-threonine [cytosol]. L-threonine/L-glutamine Na-dependent exchange (Thr-L in), encoded by SLC1A5. PMID 14530974. SAB  see Kanai and Hediger 2004 (2003), PMID 14530974
- L-glutamine [extracellular space] + L-tryptophan [cytosol] <-> L-glutamine [cytosol] + L-tryptophan [extracellular space]. Amino Acid-Polyamine-Organocation (APC) TCDB:2.A.3.8.1, encoded by SLC7A5. PMID 14770309, 14770310.
- L-glutamine [extracellular space] + L-phenylalanine [cytosol] <-> L-glutamine [cytosol] + L-phenylalanine [extracellular space]. Amino Acid-Polyamine-Organocation (APC) TCDB:2.A.3.8.1, encoded by SLC7A5. PMID 14770309, 14770310.
- L-glutamine [extracellular space] + L-tyrosine [cytosol] <-> L-glutamine [cytosol] + L-tyrosine [extracellular space]. Amino Acid-Polyamine-Organocation (APC) TCDB:2.A.3.8.1, encoded by SLC7A5. PMID 14770309, 14770310.
- L-glutamine [extracellular space] + L-leucine [cytosol] <-> L-glutamine [cytosol] + L-leucine [extracellular space]. Amino Acid-Polyamine-Organocation (APC) TCDB:2.A.3.8.1, encoded by SLC7A5. PMID 14770309, 14770310.
- L-glutamine [extracellular space] + L-proline [cytosol] <-> L-glutamine [cytosol] + L-proline [extracellular space]. Amino Acid-Polyamine-Organocation (APC) TCDB:2.A.3.8.1, encoded by SLC7A5. PMID 14770309, 14770310.
- L-glutamine [extracellular space] + L-valine [cytosol] <-> L-glutamine [cytosol] + L-valine [extracellular space]. Amino Acid-Polyamine-Organocation (APC) TCDB:2.A.3.8.1, encoded by SLC7A5. PMID 14770309, 14770310.
- L-glutamine [extracellular space] + L-homoserine [cytosol] <-> L-glutamine [cytosol] + L-homoserine [extracellular space]. Amino Acid-Polyamine-Organocation (APC) TCDB:2.A.3.8.1, encoded by SLC7A5. PMID 14770309, 14770310.
- L-glutamine [extracellular space] + L-isoleucine [cytosol] <-> L-glutamine [cytosol] + L-isoleucine [extracellular space]. Amino Acid-Polyamine-Organocation (APC) TCDB:2.A.3.8.1, encoded by SLC7A5. PMID 14770309, 14770310.
- Sodium [extracellular space] + L-glutamine [cytosol] + Glycine [extracellular space] -> Sodium [cytosol] + L-glutamine [extracellular space] + Glycine [cytosol]. Y+LAT2 Utilized transport, encoded by SLC7A6. PMID 14770309, 14770310.
- Sodium [extracellular space] + L-glutamine [extracellular space] + L-methionine [cytosol] -> Sodium [cytosol] + L-glutamine [cytosol] + L-methionine [extracellular space]. Y+LAT2 Utilized transport, encoded by SLC7A6. PMID 14770309, 14770310.
- Sodium [extracellular space] + L-glutamine [cytosol] + L-methionine [extracellular space] -> Sodium [cytosol] + L-glutamine [extracellular space] + L-methionine [cytosol]. Y+LAT2 Utilized transport, encoded by SLC7A6. PMID 14770309, 14770310.
- Sodium [extracellular space] + L-glutamine [extracellular space] + L-tryptophan [cytosol] -> Sodium [cytosol] + L-glutamine [cytosol] + L-tryptophan [extracellular space]. Y+LAT2 Utilized transport, encoded by SLC7A6. PMID 14770309, 14770310.
- Sodium [extracellular space] + L-glutamine [cytosol] + L-tryptophan [extracellular space] -> Sodium [cytosol] + L-glutamine [extracellular space] + L-tryptophan [cytosol]. Y+LAT2 Utilized transport, encoded by SLC7A6. PMID 14770309, 14770310.
- Sodium [extracellular space] + L-glutamine [extracellular space] + L-phenylalanine [cytosol] -> Sodium [cytosol] + L-glutamine [cytosol] + L-phenylalanine [extracellular space]. Y+LAT2 Utilized transport, encoded by SLC7A6. PMID 14770309, 14770310.
- Sodium [extracellular space] + L-glutamine [cytosol] + L-phenylalanine [extracellular space] -> Sodium [cytosol] + L-glutamine [extracellular space] + L-phenylalanine [cytosol]. Y+LAT2 Utilized transport, encoded by SLC7A6. PMID 14770309, 14770310.
- Sodium [extracellular space] + L-glutamine [extracellular space] + L-tyrosine [cytosol] -> Sodium [cytosol] + L-glutamine [cytosol] + L-tyrosine [extracellular space]. Y+LAT2 Utilized transport, encoded by SLC7A6. PMID 14770309, 14770310.
- Sodium [extracellular space] + L-glutamine [cytosol] + L-tyrosine [extracellular space] -> Sodium [cytosol] + L-glutamine [extracellular space] + L-tyrosine [cytosol]. Y+LAT2 Utilized transport, encoded by SLC7A6. PMID 14770309, 14770310.
- Sodium [extracellular space] + L-glutamine [extracellular space] + L-leucine [cytosol] -> Sodium [cytosol] + L-glutamine [cytosol] + L-leucine [extracellular space]. Y+LAT2 Utilized transport, encoded by SLC7A6. PMID 14770309, 14770310.
- Sodium [extracellular space] + L-glutamine [cytosol] + L-leucine [extracellular space] -> Sodium [cytosol] + L-glutamine [extracellular space] + L-leucine [cytosol]. Y+LAT2 Utilized transport, encoded by SLC7A6. PMID 14770309, 14770310.
- Sodium [extracellular space] + L-glutamine [extracellular space] + L-proline [cytosol] -> Sodium [cytosol] + L-glutamine [cytosol] + L-proline [extracellular space]. Y+LAT2 Utilized transport, encoded by SLC7A6. PMID 14770309, 14770310.
- Sodium [extracellular space] + L-glutamine [cytosol] + L-proline [extracellular space] -> Sodium [cytosol] + L-glutamine [extracellular space] + L-proline [cytosol]. Y+LAT2 Utilized transport, encoded by SLC7A6. PMID 14770309, 14770310.
- Sodium [extracellular space] + L-glutamine [extracellular space] + L-valine [cytosol] -> Sodium [cytosol] + L-glutamine [cytosol] + L-valine [extracellular space]. Y+LAT2 Utilized transport, encoded by SLC7A6. PMID 14770309, 14770310.
- Sodium [extracellular space] + L-glutamine [cytosol] + L-valine [extracellular space] -> Sodium [cytosol] + L-glutamine [extracellular space] + L-valine [cytosol]. Y+LAT2 Utilized transport, encoded by SLC7A6. PMID 14770309, 14770310.
- Sodium [extracellular space] + L-glutamine [extracellular space] + L-homoserine [cytosol] -> Sodium [cytosol] + L-glutamine [cytosol] + L-homoserine [extracellular space]. Y+LAT2 Utilized transport, encoded by SLC7A6. PMID 14770309, 14770310.
- Sodium [extracellular space] + L-glutamine [cytosol] + L-homoserine [extracellular space] -> Sodium [cytosol] + L-glutamine [extracellular space] + L-homoserine [cytosol]. Y+LAT2 Utilized transport, encoded by SLC7A6. PMID 14770309, 14770310.
- Sodium [extracellular space] + L-glutamine [extracellular space] + L-isoleucine [cytosol] -> Sodium [cytosol] + L-glutamine [cytosol] + L-isoleucine [extracellular space]. Y+LAT2 Utilized transport, encoded by SLC7A6. PMID 14770309, 14770310.
- Sodium [extracellular space] + L-glutamine [cytosol] + L-isoleucine [extracellular space] -> Sodium [cytosol] + L-glutamine [extracellular space] + L-isoleucine [cytosol]. Y+LAT2 Utilized transport, encoded by SLC7A6. PMID 14770309, 14770310.
- Sodium [extracellular space] + L-glutamine [extracellular space] + L-lysinium(1+) [cytosol] -> Sodium [cytosol] + L-glutamine [cytosol] + L-lysinium(1+) [extracellular space]. Y+LAT2 Utilized transport, encoded by SLC7A6. PMID 14770309, 14770310.
- L-glutamine [cytosol] + L-lysinium(1+) [extracellular space] -> L-glutamine [extracellular space] + L-lysinium(1+) [cytosol]. Amino Acid-Polyamine-Organocation (APC) TCDB:2.A.3.8.15, encoded by SLC7A9. PMID 14770309, 14770310.
- Sodium [extracellular space] + Ornithine [cytosol] + L-glutamine [extracellular space] -> Sodium [cytosol] + L-glutamine [cytosol] + Ornithine [extracellular space]. Y+LAT2 Utilized transport, encoded by SLC7A6. PMID 14770309, 14770310.
- L-glutamine [cytosol] + Ornithine [extracellular space] -> Ornithine [cytosol] + L-glutamine [extracellular space]. Amino Acid-Polyamine-Organocation (APC) TCDB:2.A.3.8.15, encoded by SLC7A9. PMID 14770309, 14770310.
- Sodium [extracellular space] + L-glutamine [extracellular space] + L-histidine [cytosol] -> Sodium [cytosol] + L-glutamine [cytosol] + L-histidine [extracellular space]. Y+LAT2 Utilized transport, encoded by SLC7A6. PMID 14770309, 14770310.
- L-glutamine [cytosol] + L-histidine [extracellular space] -> L-glutamine [extracellular space] + L-histidine [cytosol]. Amino Acid-Polyamine-Organocation (APC) TCDB:2.A.3.8.15, encoded by SLC7A9. PMID 14770309, 14770310.
- L-glutamine [extracellular space] <-> L-glutamine [cytosol]. Major Facilitator(MFS) TCDB:2.A.1.44.1, encoded by SLC43A1. PMID 10049700, 10574970, 11389679, 11557028, 11564694, 12824232, 12930836, 14574404, 16288981, 911815.
- 2 Sodium [extracellular space] + L-glutamine [extracellular space] + Chloride [extracellular space] -> 2 Sodium [cytosol] + L-glutamine [cytosol] + Chloride [cytosol]. Transport of L-Glutamine into the intestinal cells by ATB0 transporter, encoded by SLC6A14. PMID 18195088. ATB0 is both sodium and chloride coupled, with reaction stoichiometry 2Na+:1cl:1amino acid. The transporter is localted in the intestine, has a broad substrate specificity (both neutral and cationic amino acids), but is not involved in the transport of aspartate, glutamate and proline (PMID:18195088).
- Sodium [extracellular space] + Glycine [extracellular space] + L-histidine [cytosol] -> Sodium [cytosol] + Glycine [cytosol] + L-histidine [extracellular space]. Y+LAT2 Utilized transport, encoded by SLC7A6. PMID 14770309, 14770310.
- Sodium [extracellular space] + Glycine [cytosol] + L-serine [extracellular space] -> Sodium [cytosol] + Glycine [extracellular space] + L-serine [cytosol]. Y+LAT2 Utilized transport, encoded by SLC7A6. PMID 14770309, 14770310.
- Sodium [extracellular space] + Glycine [extracellular space] + L-serine [cytosol] -> Sodium [cytosol] + Glycine [cytosol] + L-serine [extracellular space]. Y+LAT2 Utilized transport, encoded by SLC7A6. PMID 14770309, 14770310.
- Sodium [extracellular space] + Glycine [cytosol] + L-methionine [extracellular space] -> Sodium [cytosol] + Glycine [extracellular space] + L-methionine [cytosol]. Y+LAT2 Utilized transport, encoded by SLC7A6. PMID 14770309, 14770310.
- Sodium [extracellular space] + Glycine [extracellular space] + L-methionine [cytosol] -> Sodium [cytosol] + Glycine [cytosol] + L-methionine [extracellular space]. Y+LAT2 Utilized transport, encoded by SLC7A6. PMID 14770309, 14770310.
- Sodium [extracellular space] + Glycine [cytosol] + L-tryptophan [extracellular space] -> Sodium [cytosol] + Glycine [extracellular space] + L-tryptophan [cytosol]. Y+LAT2 Utilized transport, encoded by SLC7A6. PMID 14770309, 14770310.
- Sodium [extracellular space] + Glycine [extracellular space] + L-tryptophan [cytosol] -> Sodium [cytosol] + Glycine [cytosol] + L-tryptophan [extracellular space]. Y+LAT2 Utilized transport, encoded by SLC7A6. PMID 14770309, 14770310.
- Sodium [extracellular space] + Glycine [cytosol] + L-phenylalanine [extracellular space] -> Sodium [cytosol] + Glycine [extracellular space] + L-phenylalanine [cytosol]. Y+LAT2 Utilized transport, encoded by SLC7A6. PMID 14770309, 14770310.
- Sodium [extracellular space] + Glycine [extracellular space] + L-phenylalanine [cytosol] -> Sodium [cytosol] + Glycine [cytosol] + L-phenylalanine [extracellular space]. Y+LAT2 Utilized transport, encoded by SLC7A6. PMID 14770309, 14770310.
- Sodium [extracellular space] + Glycine [cytosol] + L-tyrosine [extracellular space] -> Sodium [cytosol] + Glycine [extracellular space] + L-tyrosine [cytosol]. Y+LAT2 Utilized transport, encoded by SLC7A6. PMID 14770309, 14770310.
- Sodium [extracellular space] + Glycine [extracellular space] + L-tyrosine [cytosol] -> Sodium [cytosol] + Glycine [cytosol] + L-tyrosine [extracellular space]. Y+LAT2 Utilized transport, encoded by SLC7A6. PMID 14770309, 14770310.
- Sodium [extracellular space] + Glycine [cytosol] + L-leucine [extracellular space] -> Sodium [cytosol] + Glycine [extracellular space] + L-leucine [cytosol]. Y+LAT2 Utilized transport, encoded by SLC7A6. PMID 14770309, 14770310.
- Sodium [extracellular space] + Glycine [extracellular space] + L-leucine [cytosol] -> Sodium [cytosol] + Glycine [cytosol] + L-leucine [extracellular space]. Y+LAT2 Utilized transport, encoded by SLC7A6. PMID 14770309, 14770310.
- Sodium [extracellular space] + Glycine [cytosol] + L-proline [extracellular space] -> Sodium [cytosol] + Glycine [extracellular space] + L-proline [cytosol]. Y+LAT2 Utilized transport, encoded by SLC7A6. PMID 14770309, 14770310.
- Sodium [extracellular space] + Glycine [extracellular space] + L-proline [cytosol] -> Sodium [cytosol] + Glycine [cytosol] + L-proline [extracellular space]. Y+LAT2 Utilized transport, encoded by SLC7A6. PMID 14770309, 14770310.
- Sodium [extracellular space] + Glycine [cytosol] + L-valine [extracellular space] -> Sodium [cytosol] + Glycine [extracellular space] + L-valine [cytosol]. Y+LAT2 Utilized transport, encoded by SLC7A6. PMID 14770309, 14770310.
- Sodium [extracellular space] + Glycine [extracellular space] + L-valine [cytosol] -> Sodium [cytosol] + Glycine [cytosol] + L-valine [extracellular space]. Y+LAT2 Utilized transport, encoded by SLC7A6. PMID 14770309, 14770310.
- Sodium [extracellular space] + Glycine [cytosol] + L-threonine [extracellular space] -> Sodium [cytosol] + Glycine [extracellular space] + L-threonine [cytosol]. Y+LAT2 Utilized transport, encoded by SLC7A6. PMID 14770309, 14770310.
- Sodium [extracellular space] + Glycine [extracellular space] + L-threonine [cytosol] -> Sodium [cytosol] + Glycine [cytosol] + L-threonine [extracellular space]. Y+LAT2 Utilized transport, encoded by SLC7A6. PMID 14770309, 14770310.
- Sodium [extracellular space] + Glycine [cytosol] + L-homoserine [extracellular space] -> Sodium [cytosol] + Glycine [extracellular space] + L-homoserine [cytosol]. Y+LAT2 Utilized transport, encoded by SLC7A6. PMID 14770309, 14770310.
- Sodium [extracellular space] + Glycine [extracellular space] + L-homoserine [cytosol] -> Sodium [cytosol] + Glycine [cytosol] + L-homoserine [extracellular space]. Y+LAT2 Utilized transport, encoded by SLC7A6. PMID 14770309, 14770310.
- Sodium [extracellular space] + Glycine [cytosol] + L-isoleucine [extracellular space] -> Sodium [cytosol] + Glycine [extracellular space] + L-isoleucine [cytosol]. Y+LAT2 Utilized transport, encoded by SLC7A6. PMID 14770309, 14770310.
- Sodium [extracellular space] + Glycine [extracellular space] + L-isoleucine [cytosol] -> Sodium [cytosol] + Glycine [cytosol] + L-isoleucine [extracellular space]. Y+LAT2 Utilized transport, encoded by SLC7A6. PMID 14770309, 14770310.
- Glycine [cytosol] + L-lysinium(1+) [extracellular space] -> Glycine [extracellular space] + L-lysinium(1+) [cytosol]. Amino Acid-Polyamine-Organocation (APC) TCDB:2.A.3.8.15, encoded by SLC7A9. PMID 14770309, 14770310.
- Sodium [extracellular space] + Glycine [extracellular space] + L-lysinium(1+) [cytosol] -> Sodium [cytosol] + Glycine [cytosol] + L-lysinium(1+) [extracellular space]. Y+LAT2 Utilized transport, encoded by SLC7A6. PMID 14770309, 14770310.
- Glycine [cytosol] + Ornithine [extracellular space] -> Ornithine [cytosol] + Glycine [extracellular space]. Amino Acid-Polyamine-Organocation (APC) TCDB:2.A.3.8.15, encoded by SLC7A9. PMID 14770309, 14770310.
- Sodium [extracellular space] + Ornithine [cytosol] + Glycine [extracellular space] -> Sodium [cytosol] + Glycine [cytosol] + Ornithine [extracellular space]. Y+LAT2 Utilized transport, encoded by SLC7A6. PMID 14770309, 14770310.
- H2O + Glycyl-glycine <-> 2 Glycine in the cytosol. hydrolysis of glycylycine for uptake, encoded by CNDP1 or CNDP2. PMID 6993048, 4919261, 20178671, 12473676. Dipeptides and tripeptides enter the brush border of the intestinal mucosal cells, where they are hydrolyzed to free amino acids, which are then transported into hepatic portal vein. Peptides entering by transcellular or paracellular mechanisms elicit allergic reactions to food (Robert K. Murray, David A. Bender, Kathleen M. Botham, Peter J. kennelly, Victor W. Rodwell, P. Anthony Weil (2009) 28th edition, Harper's illustrated biochemistry,Mc Graw Hill, page 462). formation and hydrolysis of diglycine is a reversible process (David L. Nelson, Michael M. Cox, Lehniniger principles of biochemist
- H2O + Glycylleucine <-> Glycine + L-leucine in the cytosol. hydrolysis of Glycylleucine in the small intestine for cellular uptake (EC 3.4.11.2), encoded by DPEP1 or CNDP2. PMID 4074331, 964683. BRENDA also lists beta-Ala-His dipeptidase (E.C. 3.4.13.20) as another enzyme catalyzing this reaction, but no literature evidence found.
- H2O + Glycylproline <-> Glycine + L-proline in the cytosol. hydrolysis of Prolylglycine in the small intestine for cellular uptake (EC 3.4.13.18), encoded by PEPD. PMID 14580160, 2317925, 18340504. prolidase 1 and 2 both have same E.C. Numbers, prolidase 1 has a substrate preference for glycylproline where as prolidase 2 catalyzes very slowly this reaction (PMID: 14580160).
- H2O + Glycylsarcosine <-> Glycine + Sarcosine in the cytosol. Hydrolysis of glycylsarcosine for uptake, encoded by TPP1. PMID 6746633, 4778946, 7171621, 3293467. glycine-sarcosine is resistant to hydrolysis and the only enzyme to catalyze hydrolysis is prolidase in rabbit intestine (PMID:6746633). Further glycine-sarcosine and glycylalanine have been assumed to have a common transport system. It may also remain intact (PMID: 3293467).
- H+ [cytosol] + Sodium [extracellular space] + Glycine [extracellular space] <-> H+ [extracellular space] + Sodium [cytosol] + Glycine [cytosol]. transport of Glycine into the cell coupled with co-transport with Sodium and counter transport with proton by SNAT5 transporter., encoded by SLC38A5. PMID 12845534, 18195088. SNAT5 performs both symport with sodium and antiport with proton, for the net transport of neutral amino acid into the cell. Cellular localization has been reported in stomach, brain, liver, lung, small intestine, spleen, colon and kidney. (PMID: 12845534)
- H2O + L-Prolinylglycine <-> Glycine + L-proline in the cytosol. hydrolysis of glycylproline in the small intestine for cellular uptake, encoded by PEPD. PMID 15552267.
- H2O + Leucylglycine <-> Glycine + L-leucine in the cytosol. hydrolysis of leucylglycine (EC 3.4.11.1), no gene assigned. most probable reaction. added during gap filling.
- L-serine [extracellular space] + L-leucine [cytosol] <-> L-serine [cytosol] + L-leucine [extracellular space]. Amino Acid-Polyamine-Organocation (APC) TCDB:2.A.3.8.1, encoded by SLC7A5. PMID 14770309, 14770310.
- L-tryptophan [extracellular space] + L-leucine [cytosol] <-> L-leucine [extracellular space] + L-tryptophan [cytosol]. Amino Acid-Polyamine-Organocation (APC) TCDB:2.A.3.8.1, encoded by SLC7A5. PMID 14770309, 14770310.
- L-phenylalanine [extracellular space] + L-leucine [cytosol] <-> L-leucine [extracellular space] + L-phenylalanine [cytosol]. Amino Acid-Polyamine-Organocation (APC) TCDB:2.A.3.8.1, encoded by SLC7A5. PMID 14770309, 14770310.
- L-tyrosine [extracellular space] + L-leucine [cytosol] <-> L-leucine [extracellular space] + L-tyrosine [cytosol]. Amino Acid-Polyamine-Organocation (APC) TCDB:2.A.3.8.1, encoded by SLC7A5. PMID 14770309, 14770310.
- L-leucine [extracellular space] + L-proline [cytosol] <-> L-proline [extracellular space] + L-leucine [cytosol]. Amino Acid-Polyamine-Organocation (APC) TCDB:2.A.3.8.1, encoded by SLC7A5. PMID 14770309, 14770310.
- L-leucine [extracellular space] + L-valine [cytosol] <-> L-valine [extracellular space] + L-leucine [cytosol]. Amino Acid-Polyamine-Organocation (APC) TCDB:2.A.3.8.1, encoded by SLC7A5. PMID 14770309, 14770310.
- L-threonine [cytosol] + L-leucine [extracellular space] <-> L-threonine [extracellular space] + L-leucine [cytosol]. Amino Acid-Polyamine-Organocation (APC) TCDB:2.A.3.8.1, encoded by SLC7A5. PMID 14770309, 14770310.
- L-leucine [extracellular space] + L-homoserine [cytosol] <-> L-homoserine [extracellular space] + L-leucine [cytosol]. Amino Acid-Polyamine-Organocation (APC) TCDB:2.A.3.8.1, encoded by SLC7A5. PMID 14770309, 14770310.
- Sodium [extracellular space] + L-homoserine [extracellular space] -> Sodium [cytosol] + L-homoserine [cytosol]. L-homoserine via sodium symport, encoded by (SLC7A1) or (SLC7A3) or (SLC7A2). PMID 11591158, 11891586, 12049641, 1348489, 14770310, 7534987, 8954799.
- L-serine [extracellular space] + L-homoserine [cytosol] <-> L-serine [cytosol] + L-homoserine [extracellular space]. Amino Acid-Polyamine-Organocation (APC) TCDB:2.A.3.8.1, encoded by SLC7A5. PMID 14770309, 14770310.
- L-methionine [extracellular space] + L-homoserine [cytosol] <-> L-methionine [cytosol] + L-homoserine [extracellular space]. Amino Acid-Polyamine-Organocation (APC) TCDB:2.A.3.8.1, encoded by SLC7A5. PMID 14770309, 14770310.
- L-tryptophan [extracellular space] + L-homoserine [cytosol] <-> L-homoserine [extracellular space] + L-tryptophan [cytosol]. Amino Acid-Polyamine-Organocation (APC) TCDB:2.A.3.8.1, encoded by SLC7A5. PMID 14770309, 14770310.
- L-phenylalanine [extracellular space] + L-homoserine [cytosol] <-> L-homoserine [extracellular space] + L-phenylalanine [cytosol]. Amino Acid-Polyamine-Organocation (APC) TCDB:2.A.3.8.1, encoded by SLC7A5. PMID 14770309, 14770310.
- L-tyrosine [extracellular space] + L-homoserine [cytosol] <-> L-homoserine [extracellular space] + L-tyrosine [cytosol]. Amino Acid-Polyamine-Organocation (APC) TCDB:2.A.3.8.1, encoded by SLC7A5. PMID 14770309, 14770310.
- L-proline [extracellular space] + L-homoserine [cytosol] <-> L-homoserine [extracellular space] + L-proline [cytosol]. Amino Acid-Polyamine-Organocation (APC) TCDB:2.A.3.8.1, encoded by SLC7A5. PMID 14770309, 14770310.
- L-valine [extracellular space] + L-homoserine [cytosol] <-> L-homoserine [extracellular space] + L-valine [cytosol]. Amino Acid-Polyamine-Organocation (APC) TCDB:2.A.3.8.1, encoded by SLC7A5. PMID 14770309, 14770310.
- L-threonine [extracellular space] + L-homoserine [cytosol] <-> L-threonine [cytosol] + L-homoserine [extracellular space]. Amino Acid-Polyamine-Organocation (APC) TCDB:2.A.3.8.1, encoded by SLC7A5. PMID 14770309, 14770310.
- L-homoserine [extracellular space] + L-isoleucine [cytosol] <-> L-isoleucine [extracellular space] + L-homoserine [cytosol]. Amino Acid-Polyamine-Organocation (APC) TCDB:2.A.3.8.1, encoded by SLC7A5. PMID 14770309, 14770310.
- Sodium [extracellular space] + L-serine [extracellular space] + L-homoserine [cytosol] -> Sodium [cytosol] + L-serine [cytosol] + L-homoserine [extracellular space]. Y+LAT2 Utilized transport, encoded by SLC7A6. PMID 14770309, 14770310.
- Sodium [extracellular space] + L-serine [cytosol] + L-homoserine [extracellular space] -> Sodium [cytosol] + L-serine [extracellular space] + L-homoserine [cytosol]. Y+LAT2 Utilized transport, encoded by SLC7A6. PMID 14770309, 14770310.
- Sodium [extracellular space] + L-methionine [extracellular space] + L-homoserine [cytosol] -> Sodium [cytosol] + L-methionine [cytosol] + L-homoserine [extracellular space]. Y+LAT2 Utilized transport, encoded by SLC7A6. PMID 14770309, 14770310.
- Sodium [extracellular space] + L-methionine [cytosol] + L-homoserine [extracellular space] -> Sodium [cytosol] + L-methionine [extracellular space] + L-homoserine [cytosol]. Y+LAT2 Utilized transport, encoded by SLC7A6. PMID 14770309, 14770310.
- Sodium [extracellular space] + L-tryptophan [extracellular space] + L-homoserine [cytosol] -> Sodium [cytosol] + L-homoserine [extracellular space] + L-tryptophan [cytosol]. Y+LAT2 Utilized transport, encoded by SLC7A6. PMID 14770309, 14770310.
- Sodium [extracellular space] + L-homoserine [extracellular space] + L-tryptophan [cytosol] -> Sodium [cytosol] + L-tryptophan [extracellular space] + L-homoserine [cytosol]. Y+LAT2 Utilized transport, encoded by SLC7A6. PMID 14770309, 14770310.
- Sodium [extracellular space] + L-phenylalanine [extracellular space] + L-homoserine [cytosol] -> Sodium [cytosol] + L-homoserine [extracellular space] + L-phenylalanine [cytosol]. Y+LAT2 Utilized transport, encoded by SLC7A6. PMID 14770309, 14770310.
- Sodium [extracellular space] + L-homoserine [extracellular space] + L-phenylalanine [cytosol] -> Sodium [cytosol] + L-phenylalanine [extracellular space] + L-homoserine [cytosol]. Y+LAT2 Utilized transport, encoded by SLC7A6. PMID 14770309, 14770310.
- Sodium [extracellular space] + L-tyrosine [extracellular space] + L-homoserine [cytosol] -> Sodium [cytosol] + L-homoserine [extracellular space] + L-tyrosine [cytosol]. Y+LAT2 Utilized transport, encoded by SLC7A6. PMID 14770309, 14770310.
- Sodium [extracellular space] + L-homoserine [extracellular space] + L-tyrosine [cytosol] -> Sodium [cytosol] + L-tyrosine [extracellular space] + L-homoserine [cytosol]. Y+LAT2 Utilized transport, encoded by SLC7A6. PMID 14770309, 14770310.
- Sodium [extracellular space] + L-leucine [extracellular space] + L-homoserine [cytosol] -> Sodium [cytosol] + L-homoserine [extracellular space] + L-leucine [cytosol]. Y+LAT2 Utilized transport, encoded by SLC7A6. PMID 14770309, 14770310.
- Sodium [extracellular space] + L-homoserine [extracellular space] + L-leucine [cytosol] -> Sodium [cytosol] + L-leucine [extracellular space] + L-homoserine [cytosol]. Y+LAT2 Utilized transport, encoded by SLC7A6. PMID 14770309, 14770310.
- Sodium [extracellular space] + L-proline [extracellular space] + L-homoserine [cytosol] -> Sodium [cytosol] + L-homoserine [extracellular space] + L-proline [cytosol]. Y+LAT2 Utilized transport, encoded by SLC7A6. PMID 14770309, 14770310.
- Sodium [extracellular space] + L-homoserine [extracellular space] + L-proline [cytosol] -> Sodium [cytosol] + L-proline [extracellular space] + L-homoserine [cytosol]. Y+LAT2 Utilized transport, encoded by SLC7A6. PMID 14770309, 14770310.
- Sodium [extracellular space] + L-valine [extracellular space] + L-homoserine [cytosol] -> Sodium [cytosol] + L-homoserine [extracellular space] + L-valine [cytosol]. Y+LAT2 Utilized transport, encoded by SLC7A6. PMID 14770309, 14770310.
- Sodium [extracellular space] + L-homoserine [extracellular space] + L-valine [cytosol] -> Sodium [cytosol] + L-valine [extracellular space] + L-homoserine [cytosol]. Y+LAT2 Utilized transport, encoded by SLC7A6. PMID 14770309, 14770310.
- Sodium [extracellular space] + L-threonine [extracellular space] + L-homoserine [cytosol] -> Sodium [cytosol] + L-threonine [cytosol] + L-homoserine [extracellular space]. Y+LAT2 Utilized transport, encoded by SLC7A6. PMID 14770309, 14770310.
- Sodium [extracellular space] + L-threonine [cytosol] + L-homoserine [extracellular space] -> Sodium [cytosol] + L-threonine [extracellular space] + L-homoserine [cytosol]. Y+LAT2 Utilized transport, encoded by SLC7A6. PMID 14770309, 14770310.
- Sodium [extracellular space] + L-isoleucine [extracellular space] + L-homoserine [cytosol] -> Sodium [cytosol] + L-homoserine [extracellular space] + L-isoleucine [cytosol]. Y+LAT2 Utilized transport, encoded by SLC7A6. PMID 14770309, 14770310.
- Sodium [extracellular space] + L-homoserine [extracellular space] + L-isoleucine [cytosol] -> Sodium [cytosol] + L-isoleucine [extracellular space] + L-homoserine [cytosol]. Y+LAT2 Utilized transport, encoded by SLC7A6. PMID 14770309, 14770310.
- L-lysinium(1+) [extracellular space] + L-homoserine [cytosol] -> L-lysinium(1+) [cytosol] + L-homoserine [extracellular space]. Amino Acid-Polyamine-Organocation (APC) TCDB:2.A.3.8.15, encoded by SLC7A9. PMID 14770309, 14770310.
- Sodium [extracellular space] + L-lysinium(1+) [cytosol] + L-homoserine [extracellular space] -> Sodium [cytosol] + L-lysinium(1+) [extracellular space] + L-homoserine [cytosol]. Y+LAT2 Utilized transport, encoded by SLC7A6. PMID 14770309, 14770310.
- Ornithine [extracellular space] + L-homoserine [cytosol] -> Ornithine [cytosol] + L-homoserine [extracellular space]. Amino Acid-Polyamine-Organocation (APC) TCDB:2.A.3.8.15, encoded by SLC7A9. PMID 14770309, 14770310.
- Sodium [extracellular space] + Ornithine [cytosol] + L-homoserine [extracellular space] -> Sodium [cytosol] + Ornithine [extracellular space] + L-homoserine [cytosol]. Y+LAT2 Utilized transport, encoded by SLC7A6. PMID 14770309, 14770310.
- L-histidine [extracellular space] + L-homoserine [cytosol] -> L-homoserine [extracellular space] + L-histidine [cytosol]. Amino Acid-Polyamine-Organocation (APC) TCDB:2.A.3.8.15, encoded by SLC7A9. PMID 14770309, 14770310.
- Sodium [extracellular space] + L-serine [extracellular space] + L-histidine [cytosol] -> Sodium [cytosol] + L-serine [cytosol] + L-histidine [extracellular space]. Y+LAT2 Utilized transport, encoded by SLC7A6. PMID 14770309, 14770310.
- L-serine [cytosol] + L-histidine [extracellular space] -> L-serine [extracellular space] + L-histidine [cytosol]. Amino Acid-Polyamine-Organocation (APC) TCDB:2.A.3.8.15, encoded by SLC7A9. PMID 14770309, 14770310.
- Sodium [extracellular space] + L-methionine [extracellular space] + L-histidine [cytosol] -> Sodium [cytosol] + L-methionine [cytosol] + L-histidine [extracellular space]. Y+LAT2 Utilized transport, encoded by SLC7A6. PMID 14770309, 14770310.
- L-methionine [cytosol] + L-histidine [extracellular space] -> L-methionine [extracellular space] + L-histidine [cytosol]. Amino Acid-Polyamine-Organocation (APC) TCDB:2.A.3.8.15, encoded by SLC7A9. PMID 14770309, 14770310.
- Sodium [extracellular space] + L-tryptophan [extracellular space] + L-histidine [cytosol] -> Sodium [cytosol] + L-histidine [extracellular space] + L-tryptophan [cytosol]. Y+LAT2 Utilized transport, encoded by SLC7A6. PMID 14770309, 14770310.
- L-histidine [extracellular space] + L-tryptophan [cytosol] -> L-tryptophan [extracellular space] + L-histidine [cytosol]. Amino Acid-Polyamine-Organocation (APC) TCDB:2.A.3.8.15, encoded by SLC7A9. PMID 14770309, 14770310.
- Sodium [extracellular space] + L-phenylalanine [extracellular space] + L-histidine [cytosol] -> Sodium [cytosol] + L-histidine [extracellular space] + L-phenylalanine [cytosol]. Y+LAT2 Utilized transport, encoded by SLC7A6. PMID 14770309, 14770310.